No description (dengxiao01/model_contorl): superpathway of glycosphingolipids biosynthesis
Organism: Xenopus tropicalis
3 reactions and 2 genes.
The model file names no subsystems; reactions are grouped by the subsystem or pathway that their identifiers have in BiGG, VMH, KEGG or MetaCyc, so a group may be only a fragment of its pathway.

- UDP + a neolactoside IV(3)-beta-GlcNAc-nLc4Cer(d18:1(4E)) <=> UDP-N-acetyl-alpha-D-glucosamine + a neolactoside nLc4Cer(d18:1(4E)) in the generic compartment 1. mnxr115110 (EC 2.4.1.149), encoded by b3gnt5;TEgg092f15.1.
- CMP + ganglioside GT3 (d18:1(4E)) <=> CMP-N-acetyl-beta-neuraminate + ganglioside GD3 (d18:1(4E)) in the generic compartment 1. mnxr121567 (EC 2.4.99.8), encoded by st8sia1;st8siaI.
- CMP + ganglioside GQ1b (d18:1(4E)) <=> CMP-N-acetyl-beta-neuraminate + ganglioside GT1b (d18:1(4E)) in the generic compartment 1. mnxr149133 (EC 2.4.99.-, 2.4.99.8), encoded by st8sia1;st8siaI.